Generated by homology with MetaCyc database (JunGeng/Microbiota-D3): L-arginine biosynthesis II (acetyl cycle)
Organism: Pyramidobacter piscolens W5455
4 reactions and 5 genes.

- 2 ATP + L-glutamine + hydrogencarbonate + H2O → 2 ADP + carbamoyl phosphate + L-glutamate + 2 H+ + phosphate in the system. carbamoyl phosphate synthase;carbamoyl-phosphate synthetase;carbamoyl phosphate synthetase;glutamine-dependent carbamoyl-phosphate synthase;carbamoyl-phosphate synthase (glutamine-hydrolysing) (EC 6.3.5.5), encoded by WP_009163802.1 or WP_009163803.1.
- carbamoyl phosphate + L-ornithine ⇌ L-citrulline + H+ + phosphate in the system. L-ornithine carbamoyltransferase;ornithine carbamoyltransferase, catabolic (EC 2.1.3.3), encoded by argF [WP_009163827.1].
- ATP + L-aspartate + L-citrulline → AMP + L-arginino-succinate + diphosphate + H+ in the system. arginosuccinate synthetase;argininosuccinate synthase (EC 6.3.4.5), encoded by WP_009165901.1.
- L-arginino-succinate ⇌ L-arginine + fumarate in the system. argininosuccinate lyase;argininosuccinase (EC 4.3.2.1), encoded by argH [WP_009165385.1].

Genes: WP_009165901.1, argH, WP_009163802.1, WP_009163803.1, argF